Cell Envelope Biosynthesis in Faecalitalea cylindroides T2 87
Subsystem of EMBL GEMs Faecalitalea cylindroides T2 87, a genome-scale metabolic model of Faecalitalea cylindroides T2 87. It holds 84 reactions and 22 genes.
The model file names no subsystems; reactions are grouped by the subsystem or pathway that their identifiers have in BiGG, VMH, KEGG or MetaCyc, so a group may be only a fragment of its pathway.

1. 3-oxoacyl-[acyl-carrier-protein] reductase (n-C4:0), EC 1.1.1.100
   Acetoacetyl-ACP + H+ + NADPH <-> (3R)-3-Hydroxyacyl-[acyl-carrier protein] + NADP+  (cytosol)
   Genes: fabG [WP_015535185_1] or WP_015535196.1 or WP_015536061.1

2. 3-hydroxyacyl-[acyl-carrier-protein] dehydratase (n-C4:0), EC 4.2.1.58
   (3R)-3-Hydroxyacyl-[acyl-carrier protein] -> But-2-enoyl-[acyl-carrier protein] + H2O  (cytosol)
   Genes: fabZ [WP_015535183_1]

3. Enoyl-[acyl-carrier-protein] reductase (NADH) (n-C4:0), EC 2.3.1.-
   But-2-enoyl-[acyl-carrier protein] + H+ + NADH -> Butyryl-ACP (n-C4:0ACP) + NAD+  (cytosol)
   Genes: WP_044932226.1

4. 3-oxoacyl-[acyl-carrier-protein] synthase (n-C6:0), EC 2.3.1.86
   Butyryl-ACP (n-C4:0ACP) + H+ + Malonyl-[acyl-carrier protein] -> 3-Oxohexanoyl-[acyl-carrier protein] + Acyl carrier protein + CO2  (cytosol)
   Genes: WP_015535189.1 or WP_044932223.1

5. 3-oxoacyl-[acyl-carrier-protein] reductase (n-C6:0), EC 2.3.1.86
   3-Oxohexanoyl-[acyl-carrier protein] + H+ + NADPH <-> (R)-3-Hydroxyhexanoyl-[acyl-carrier protein] + NADP+  (cytosol)
   Genes: fabG [WP_015535185_1] or WP_015535196.1 or WP_015536061.1

6. 3-hydroxyacyl-[acyl-carrier-protein] dehydratase (n-C6:0), EC 4.2.1.59
   (R)-3-Hydroxyhexanoyl-[acyl-carrier protein] -> H2O + Trans-Hex-2-enoyl-[acyl-carrier protein]  (cytosol)
   Genes: fabZ [WP_015535183_1]

7. Enoyl-[acyl-carrier-protein] reductase (NADH) (n-C6:0), EC 2.3.1.-
   H+ + NADH + Trans-Hex-2-enoyl-[acyl-carrier protein] -> Hexanoyl-ACP (n-C6:0ACP) + NAD+  (cytosol)
   Genes: WP_044932226.1

8. 3-oxoacyl-[acyl-carrier-protein] synthase (n-C8:0), EC 2.3.1.86
   H+ + Hexanoyl-ACP (n-C6:0ACP) + Malonyl-[acyl-carrier protein] -> 3-Oxooctanoyl-[acyl-carrier protein] + Acyl carrier protein + CO2  (cytosol)
   Genes: WP_015535189.1 or WP_044932223.1

9. 3-oxoacyl-[acyl-carrier-protein] reductase (n-C8:0), EC 2.3.1.86
   3-Oxooctanoyl-[acyl-carrier protein] + H+ + NADPH <-> (R)-3-Hydroxyoctanoyl-[acyl-carrier protein] + NADP+  (cytosol)
   Genes: fabG [WP_015535185_1] or WP_015535196.1 or WP_015536061.1

10. 3-hydroxyacyl-[acyl-carrier-protein] dehydratase (n-C8:0), EC 4.2.1.59
   (R)-3-Hydroxyoctanoyl-[acyl-carrier protein] -> H2O + Trans-Oct-2-enoyl-[acyl-carrier protein]  (cytosol)
   Genes: fabZ [WP_015535183_1]

11. Enoyl-[acyl-carrier-protein] reductase (NADH) (n-C8:0), EC 2.3.1.-
   H+ + NADH + Trans-Oct-2-enoyl-[acyl-carrier protein] -> NAD+ + Octanoyl-ACP (n-C8:0ACP)  (cytosol)
   Genes: WP_044932226.1

12. 3-oxoacyl-[acyl-carrier-protein] synthase (n-C10:0), EC 2.3.1.86
   H+ + Malonyl-[acyl-carrier protein] + Octanoyl-ACP (n-C8:0ACP) -> 3-Oxodecanoyl-[acyl-carrier protein] + Acyl carrier protein + CO2  (cytosol)
   Genes: WP_015535189.1 or WP_044932223.1

13. 3-oxoacyl-[acyl-carrier-protein] reductase (n-C10:0), EC 2.3.1.86
   3-Oxodecanoyl-[acyl-carrier protein] + H+ + NADPH <-> (R)-3-Hydroxydecanoyl-[acyl-carrier protein] + NADP+  (cytosol)
   Genes: fabG [WP_015535185_1] or WP_015535196.1 or WP_015536061.1

14. 3-hydroxyacyl-[acyl-carrier-protein] dehydratase (n-C10:0), EC 4.2.1.59
   (R)-3-Hydroxydecanoyl-[acyl-carrier protein] -> H2O + Trans-Dec-2-enoyl-[acyl-carrier protein]  (cytosol)
   Genes: fabZ [WP_015535183_1]

15. Enoyl-[acyl-carrier-protein] reductase (NADH) (n-C10:0), EC 2.3.1.-
   H+ + NADH + Trans-Dec-2-enoyl-[acyl-carrier protein] -> Decanoyl-ACP (n-C10:0ACP) + NAD+  (cytosol)
   Genes: WP_044932226.1

16. 3-oxoacyl-[acyl-carrier-protein] synthase (n-C12:0), EC 2.3.1.86
   Decanoyl-ACP (n-C10:0ACP) + H+ + Malonyl-[acyl-carrier protein] -> 3-Oxododecanoyl-[acyl-carrier protein] + Acyl carrier protein + CO2  (cytosol)
   Genes: WP_015535189.1 or WP_044932223.1

17. 3-oxoacyl-[acyl-carrier-protein] reductase (n-C12:0), EC 2.3.1.86
   3-Oxododecanoyl-[acyl-carrier protein] + H+ + NADPH <-> (R)-3-Hydroxydodecanoyl-[acyl-carrier protein] + NADP+  (cytosol)
   Genes: fabG [WP_015535185_1] or WP_015535196.1 or WP_015536061.1

18. 3-hydroxyacyl-[acyl-carrier-protein] dehydratase (n-C12:0), EC 4.2.1.59
   (R)-3-Hydroxydodecanoyl-[acyl-carrier protein] -> H2O + Trans-Dodec-2-enoyl-[acyl-carrier protein]  (cytosol)
   Genes: fabZ [WP_015535183_1]

19. Enoyl-[acyl-carrier-protein] reductase (NADH) (n-C12:0), EC 2.3.1.-
   H+ + NADH + Trans-Dodec-2-enoyl-[acyl-carrier protein] -> Dodecanoyl-ACP (n-C12:0ACP) + NAD+  (cytosol)
   Genes: WP_044932226.1

20. 3-oxoacyl-[acyl-carrier-protein] synthase (n-C14:0), EC 2.3.1.86
   Dodecanoyl-ACP (n-C12:0ACP) + H+ + Malonyl-[acyl-carrier protein] -> 3-Oxotetradecanoyl-[acyl-carrier protein] + Acyl carrier protein + CO2  (cytosol)
   Genes: WP_015535189.1 or WP_044932223.1

21. 3-oxoacyl-[acyl-carrier-protein] reductase (n-C14:0), EC 2.3.1.86
   3-Oxotetradecanoyl-[acyl-carrier protein] + H+ + NADPH <-> (R)-3-Hydroxytetradecanoyl-[acyl-carrier protein] + NADP+  (cytosol)
   Genes: fabG [WP_015535185_1] or WP_015535196.1 or WP_015536061.1

22. 3-hydroxyacyl-[acyl-carrier-protein] dehydratase (n-C14:0), EC 4.2.1.59
   (R)-3-Hydroxytetradecanoyl-[acyl-carrier protein] -> H2O + Trans-Tetradec-2-enoyl-[acyl-carrier protein]  (cytosol)
   Genes: fabZ [WP_015535183_1]

23. Enoyl-[acyl-carrier-protein] reductase (NADH) (n-C14:0), EC 2.3.1.-
   H+ + NADH + Trans-Tetradec-2-enoyl-[acyl-carrier protein] -> Myristoyl-ACP (n-C14:0ACP) + NAD+  (cytosol)
   Genes: WP_044932226.1

24. 3-oxoacyl-[acyl-carrier-protein] synthase (n-C16:0), EC 2.3.1.86
   H+ + Malonyl-[acyl-carrier protein] + Myristoyl-ACP (n-C14:0ACP) -> 3-Oxohexadecanoyl-[acyl-carrier protein] + Acyl carrier protein + CO2  (cytosol)
   Genes: WP_015535189.1 or WP_044932223.1

25. 3-oxoacyl-[acyl-carrier-protein] reductase (n-C16:0), EC 2.3.1.86
   3-Oxohexadecanoyl-[acyl-carrier protein] + H+ + NADPH <-> R-3-hydroxypalmitoyl-[acyl-carrier protein] + NADP+  (cytosol)
   Genes: fabG [WP_015535185_1] or WP_015535196.1 or WP_015536061.1

26. 3-hydroxyacyl-[acyl-carrier-protein] dehydratase (n-C16:0), EC 4.2.1.59
   R-3-hydroxypalmitoyl-[acyl-carrier protein] -> H2O + Trans-Hexadec-2-enoyl-[acyl-carrier protein]  (cytosol)
   Genes: fabZ [WP_015535183_1]

27. Enoyl-[acyl-carrier-protein] reductase (NADH) (n-C16:0), EC 1.3.1.9
   H+ + NADH + Trans-Hexadec-2-enoyl-[acyl-carrier protein] -> NAD+ + Palmitoyl-ACP (n-C16:0ACP)  (cytosol)
   Genes: WP_044932226.1

28. 3-oxoacyl-[acyl-carrier-protein] synthase (n-C18:0), EC 2.3.1.41
   H+ + Malonyl-[acyl-carrier protein] + Palmitoyl-ACP (n-C16:0ACP) -> 3-Oxooctadecanoyl-[acyl-carrier protein] + Acyl carrier protein + CO2  (cytosol)
   Genes: WP_015535189.1 or WP_044932223.1

29. 3-oxoacyl-[acyl-carrier-protein] reductase (n-C18:0), EC 1.1.1.100
   3-Oxooctadecanoyl-[acyl-carrier protein] + H+ + NADPH <-> (R)-3-Hydroxyoctadecanoyl-[acyl-carrier protein] + NADP+  (cytosol)
   Genes: fabG [WP_015535185_1] or WP_015535196.1 or WP_015536061.1

30. 3-hydroxyacyl-[acyl-carrier-protein] dehydratase (n-C18:0), EC 4.2.1.61
   (R)-3-Hydroxyoctadecanoyl-[acyl-carrier protein] -> H2O + Trans-octadec-2-enoyl-[acyl-carrier protein]  (cytosol)
   Genes: fabZ [WP_015535183_1]

31. Enoyl-[acyl-carrier-protein] reductase (NADH) (n-C18:0), EC 1.3.1.9
   H+ + NADH + Trans-octadec-2-enoyl-[acyl-carrier protein] -> NAD+ + Octadecanoyl-ACP (n-C18:0ACP)  (cytosol)
   Genes: WP_044932226.1

32. Acyl-[acyl-carrier-protein] synthetase (n-C14:0), EC 6.2.1.20
   Acyl carrier protein + ATP + Tetradecanoate (n-C14:0) -> AMP + Myristoyl-ACP (n-C14:0ACP) + Diphosphate  (cytosol)

33. Acyl-[acyl-carrier-protein] synthetase  (n-C16:0), EC 6.2.1.20
   Acyl carrier protein + ATP + Hexadecanoate (n-C16:0) -> AMP + Palmitoyl-ACP (n-C16:0ACP) + Diphosphate  (cytosol)

34. Acyl-[acyl-carrier-protein] synthetase  (n-C18:0), EC 6.2.1.20
   Acyl carrier protein + ATP + Octadecanoate (n-C18:0) -> AMP + Octadecanoyl-ACP (n-C18:0ACP) + Diphosphate  (cytosol)

35. Acyl-[acyl-carrier-protein] synthetase  (n-C12:0), EC 6.2.1.
   Acyl carrier protein + ATP + Dodecanoate (n-C12:0) -> AMP + Dodecanoyl-ACP (n-C12:0ACP) + Diphosphate  (cytosol)

36. Acyl-[acyl-carrier-protein] synthetase  (n-C10:0), EC 6.2.1.20
   Acyl carrier protein + ATP + Decanoate (n-C10:0) -> AMP + Decanoyl-ACP (n-C10:0ACP) + Diphosphate  (cytosol)

37. Trans-2-decenoyl-ACP isomerase
   Trans-Dec-2-enoyl-[acyl-carrier protein] <-> Cis-dec-3-enoyl-[acyl-carrier protein] (n-C10:1)  (cytosol)

38. 3-oxoacyl-[acyl-carrier-protein] synthase (n-C12:1), EC 2.3.1.41
   Cis-dec-3-enoyl-[acyl-carrier protein] (n-C10:1) + H+ + Malonyl-[acyl-carrier protein] -> 3-oxo-cis-dodec-5-enoyl-[acyl-carrier protein] + Acyl carrier protein + CO2  (cytosol)
   Genes: WP_015535189.1 or WP_044932223.1

39. 3-oxoacyl-[acyl-carrier-protein] reductase (n-C12:1), EC 1.1.1.100
   3-oxo-cis-dodec-5-enoyl-[acyl-carrier protein] + H+ + NADPH -> (R)-3-hydroxy-cis-dodec-5-enoyl-[acyl-carrier protein] + NADP+  (cytosol)
   Genes: fabG [WP_015535185_1] or WP_015535196.1 or WP_015536061.1

40. 3-hydroxyacyl-[acyl-carrier-protein] dehydratase (n-C12:1), EC 4.2.1.61
   (R)-3-hydroxy-cis-dodec-5-enoyl-[acyl-carrier protein] -> H2O + Trans-3-cis-5-dodecenoyl-[acyl-carrier protein]  (cytosol)
   Genes: fabZ [WP_015535183_1]

41. Enoyl-[acyl-carrier-protein] reductase (NADH) (n-C12:1), EC 1.3.1.9
   H+ + NADH + Trans-3-cis-5-dodecenoyl-[acyl-carrier protein] -> Cis-dodec-5-enoyl-[acyl-carrier protein] (n-C12:1) + NAD+  (cytosol)
   Genes: WP_044932226.1

42. 3-oxoacyl-[acyl-carrier-protein] synthase (n-C14:1), EC 2.3.1.41
   Cis-dodec-5-enoyl-[acyl-carrier protein] (n-C12:1) + H+ + Malonyl-[acyl-carrier protein] -> 3-oxo-cis-myristol-7-eoyl-[acyl-carrier protein] + Acyl carrier protein + CO2  (cytosol)
   Genes: WP_015535189.1 or WP_044932223.1

43. 3-oxoacyl-[acyl-carrier-protein] reductase (n-C14:1), EC 1.1.1.100
   3-oxo-cis-myristol-7-eoyl-[acyl-carrier protein] + H+ + NADPH -> (R)-3-hydroxy-cis-myristol-7-eoyl-[acyl-carrier protein] + NADP+  (cytosol)
   Genes: fabG [WP_015535185_1] or WP_015535196.1 or WP_015536061.1

44. 3-hydroxyacyl-[acyl-carrier-protein] dehydratase (n-C14:1), EC 4.2.1.61
   (R)-3-hydroxy-cis-myristol-7-eoyl-[acyl-carrier protein] -> H2O + Trans-3-cis-7-myristoleoyl-[acyl-carrier protein]  (cytosol)
   Genes: fabZ [WP_015535183_1]

45. Enoyl-[acyl-carrier-protein] reductase (NADH) (n-C14:1), EC 1.3.1.9
   H+ + NADH + Trans-3-cis-7-myristoleoyl-[acyl-carrier protein] -> NAD+ + Cis-tetradec-7-enoyl-[acyl-carrier protein] (n-C14:1)  (cytosol)
   Genes: WP_044932226.1

46. 3-oxoacyl-[acyl-carrier-protein] synthase (n-C16:1), EC 2.3.1.41
   H+ + Malonyl-[acyl-carrier protein] + Cis-tetradec-7-enoyl-[acyl-carrier protein] (n-C14:1) -> 3-oxo-cis-palm-9-eoyl-[acyl-carrier protein] + Acyl carrier protein + CO2  (cytosol)
   Genes: WP_015535189.1 or WP_044932223.1

47. 3-oxoacyl-[acyl-carrier-protein] reductase (n-C16:1), EC 1.1.1.100
   3-oxo-cis-palm-9-eoyl-[acyl-carrier protein] + H+ + NADPH -> (R)-3-hydroxy-cis-palm-9-eoyl-[acyl-carrier protein] + NADP+  (cytosol)
   Genes: fabG [WP_015535185_1] or WP_015535196.1 or WP_015536061.1

48. 3-hydroxyacyl-[acyl-carrier-protein] dehydratase (n-C16:1), EC 4.2.1.61
   (R)-3-hydroxy-cis-palm-9-eoyl-[acyl-carrier protein] -> H2O + Trans-3-cis-9-palmitoleoyl-[acyl-carrier protein]  (cytosol)
   Genes: fabZ [WP_015535183_1]

49. Enoyl-[acyl-carrier-protein] reductase (NADH) (n-C16:1), EC 1.3.1.9
   H+ + NADH + Trans-3-cis-9-palmitoleoyl-[acyl-carrier protein] -> Cis-hexadec-9-enoyl-[acyl-carrier protein] (n-C16:1) + NAD+  (cytosol)
   Genes: WP_044932226.1

50. 3-oxoacyl-[acyl-carrier-protein] synthase (n-C18:1), EC 2.3.1.179
   H+ + Cis-hexadec-9-enoyl-[acyl-carrier protein] (n-C16:1) + Malonyl-[acyl-carrier protein] -> 3-oxo-cis-vacc-11-enoyl-[acyl-carrier protein] + Acyl carrier protein + CO2  (cytosol)
   Genes: WP_015535189.1 or WP_044932223.1

51. 3-oxoacyl-[acyl-carrier-protein] reductase (n-C18:1), EC 1.1.1.100
   3-oxo-cis-vacc-11-enoyl-[acyl-carrier protein] + H+ + NADPH -> (R)-3-hydroxy-cis-vacc-11-enoyl-[acyl-carrier protein] + NADP+  (cytosol)
   Genes: fabG [WP_015535185_1] or WP_015535196.1 or WP_015536061.1

52. 3-hydroxyacyl-[acyl-carrier-protein] dehydratase (n-C18:1), EC 4.2.1.61
   (R)-3-hydroxy-cis-vacc-11-enoyl-[acyl-carrier protein] -> H2O + Trans-3-cis-11-vacceoyl-[acyl-carrier protein]  (cytosol)
   Genes: fabZ [WP_015535183_1]

53. Enoyl-[acyl-carrier-protein] reductase (NADH) (n-C18:1), EC 1.3.1.9
   H+ + NADH + Trans-3-cis-11-vacceoyl-[acyl-carrier protein] -> NAD+ + Cis-octadec-11-enoyl-[acyl-carrier protein] (n-C18:1)  (cytosol)
   Genes: WP_044932226.1

54. D-alanine-D-alanine ligase (reversible), EC 6.3.2.4
   2 D-Alanine + ATP <-> ADP + D-Alanyl-D-alanine + H+ + Phosphate  (cytosol)
   Genes: WP_015535360.1

55. UDP-N-acetylmuramoyl-L-alanyl-D-glutamyl-meso-2,6-diaminopimeloyl-D-alanyl-D-alanine synthetase, EC 6.3.2.10
   D-Alanyl-D-alanine + ATP + UDP-N-acetylmuramoyl-L-alanyl-D-gamma-glutamyl-meso-2,6-diaminopimelate -> ADP + H+ + Phosphate + UDP-N-acetylmuramoyl-L-alanyl-D-glutamyl-meso-2,6-diaminopimeloyl-D-alanyl-D-alanine  (cytosol)
   Genes: WP_015535359.1

56. Phospho-N-acetylmuramoyl-pentapeptide-transferase (meso-2,6-diaminopimelate), EC 2.7.8.13
   Undecaprenyl phosphate + UDP-N-acetylmuramoyl-L-alanyl-D-glutamyl-meso-2,6-diaminopimeloyl-D-alanyl-D-alanine -> Undecaprenyl-diphospho-N-acetylmuramoyl-L-alanyl-D-glutamyl-meso-2,6-diaminopimeloyl-D-alanyl-D-alanine + UMP  (cytosol)
   Genes: WP_015535253.1

57. UDP-N-acetylglucosamine-N-acetylmuramyl-(pentapeptide)pyrophosphoryl-undecaprenol N-acetylglucosamine transferase, EC 2.4.1.227
   UDP-N-acetyl-D-glucosamine + Undecaprenyl-diphospho-N-acetylmuramoyl-L-alanyl-D-glutamyl-meso-2,6-diaminopimeloyl-D-alanyl-D-alanine -> H+ + Undecaprenyl-diphospho-N-acetylmuramoyl-(N-acetylglucosamine)-L-ala-D-glu-meso-2,6-diaminopimeloyl-D-ala-D-ala + UDP  (cytosol)

58. Fatty-acid-CoA thioesterase (decanoate), EC 3.1.2.2
   Decanoyl-CoA (n-C10:0CoA) + H2O -> CoA + Decanoate (n-C10:0) + H+  (cytosol)

59. Fatty-acid-CoA ligase (dodecanoate transport via vectoral Co-A coupling)
   ATP [cytosol] + CoA [cytosol] + Dodecanoate (n-C12:0) [periplasm] + H+ [periplasm] -> AMP [cytosol] + Dodecanoyl-CoA (n-C12:0CoA) [cytosol] + H+ [cytosol] + Diphosphate [cytosol]

60. Fatty-acid-CoA ligase (tetradecenoate transport via vectoral Co-A coupling)
   ATP [cytosol] + CoA [cytosol] + H+ [periplasm] + Tetradecenoate (n-C14:1) [periplasm] -> AMP [cytosol] + H+ [cytosol] + Diphosphate [cytosol] + Tetradecenoyl-CoA (n-C14:1CoA) [cytosol]

61. Fatty-acid-CoA thioesterase (tetradecenoate)
   H2O + Tetradecenoyl-CoA (n-C14:1CoA) -> CoA + H+ + Tetradecenoate (n-C14:1)  (cytosol)

62. Glucosamine-1-phosphate N-acetyltransferase, EC 2.3.1.157
   Acetyl-CoA + D-Glucosamine 1-phosphate -> N-Acetyl-D-glucosamine 1-phosphate + CoA + H+  (cytosol)
   Genes: WP_015535275.1 or WP_015535623.1

63. UDP-N-acetylglucosamine diphosphorylase, EC 2.7.7.23
   N-Acetyl-D-glucosamine 1-phosphate + H+ + UTP -> Diphosphate + UDP-N-acetyl-D-glucosamine  (cytosol)
   Genes: WP_015535275.1 or WP_015535623.1

64. UDP-N-acetylglucosamine 1-carboxyvinyltransferase, EC 2.5.1.7
   Phosphoenolpyruvate + UDP-N-acetyl-D-glucosamine -> Phosphate + UDP-N-acetyl-3-O-(1-carboxyvinyl)-D-glucosamine  (cytosol)
   Genes: WP_044932192.1

65. UDP-N-acetylenolpyruvoylglucosamine reductase, EC 1.3.1.98
   H+ + NADPH + UDP-N-acetyl-3-O-(1-carboxyvinyl)-D-glucosamine -> NADP+ + UDP-N-acetylmuramate  (cytosol)
   Genes: murB [WP_015536400_1]

66. UDP-N-acetylmuramoyl-L-alanine synthetase, EC 6.3.2.8
   L-Alanine + ATP + UDP-N-acetylmuramate -> ADP + H+ + Phosphate + UDP-N-acetylmuramoyl-L-alanine  (cytosol)
   Genes: WP_015535964.1

67. UDP-N-acetylmuramoyl-L-alanyl-D-glutamate synthetase, EC 6.3.2.9
   ATP + D-Glutamate + UDP-N-acetylmuramoyl-L-alanine -> ADP + H+ + Phosphate + UDP-N-acetylmuramoyl-L-alanyl-D-glutamate  (cytosol)
   Genes: WP_015535252.1

68. UDP-N-acetylmuramoyl-L-alanyl-D-glutamyl-meso-2,6-diaminopimelate synthetase, EC 6.3.2.13
   Meso-2,6-Diaminoheptanedioate + ATP + UDP-N-acetylmuramoyl-L-alanyl-D-glutamate -> ADP + H+ + Phosphate + UDP-N-acetylmuramoyl-L-alanyl-D-gamma-glutamyl-meso-2,6-diaminopimelate  (cytosol)

69. Alpha-D-glucose cytidylyltransferase, EC 2.7.7.33
   CTP + D-Glucose 1-phosphate + H+ <-> Diphosphate + CDP-glucose  (cytosol)

70. CDP glucose 4 6 dehydratase, EC 4.2.1.45
   CDP-glucose -> H2O + CDP-4-dehydro-6-deoxy-D-glucose  (cytosol)

71. CDP 4 dehydro 6 deoxyglucose reductase
   H+ + NADH + CDP-4-dehydro-6-deoxy-D-glucose -> H2O + NAD+ + CDP-4-dehydro-3-6-dideoxy-D-glucose  (cytosol)

72. CDP abequose synthase
   H+ + NADH + CDP-4-dehydro-3-6-dideoxy-D-glucose -> NAD+ + CDP-abequose  (cytosol)

73. Glucose-1-phosphate thymidylyltransferase, EC 2.7.7.24
   DTTP + D-Glucose 1-phosphate + H+ -> DTDPglucose + Diphosphate  (cytosol)
   Genes: WP_044933086.1

74. DTDPglucose 4,6-dehydratase, EC 4.2.1.46
   DTDPglucose -> DTDP-4-dehydro-6-deoxy-D-glucose + H2O  (cytosol)

75. DTDP-4-dehydrorhamnose 3,5-epimerase, EC 5.1.3.13
   DTDP-4-dehydro-6-deoxy-D-glucose -> DTDP-4-dehydro-6-deoxy-L-mannose  (cytosol)
   Genes: WP_015536401.1

76. DTDP-4-dehydrorhamnose reductase, EC 1.1.1.133
   DTDP-4-dehydro-6-deoxy-L-mannose + H+ + NADPH -> DTDP-L-rhamnose + NADP+  (cytosol)
   Genes: WP_015535802.1

77. UTP-glucose-1-phosphate uridylyltransferase (irreversible), EC 2.7.7.9
   D-Glucose 1-phosphate + H+ + UTP -> Diphosphate + UDPglucose  (cytosol)

78. Glutamine-fructose-6-phosphate transaminase, EC 2.6.1.16
   D-Fructose 6-phosphate + L-Glutamine -> D-Glucosamine 6-phosphate + L-Glutamate  (cytosol)
   Genes: WP_049940519.1

79. Phosphoglucosamine mutase, EC 5.4.2.10
   D-Glucosamine 1-phosphate <-> D-Glucosamine 6-phosphate  (cytosol)

80. Mannose-1-phosphate guanylyltransferase (GDP), EC 2.7.7.22
   GDP + H+ + D-Mannose 1-phosphate -> GDP-D-mannose + Phosphate  (cytosol)

81. O-antigen Acetyl-Transferase
   Acetyl-CoA + Undecaprenyl diphosphate galactose-rhamnose-mannose-abequose -> CoA + Undecaprenyl diphosphate galactose-rhamnose-mannose-abequose-acetyl  (cytosol)

82. Undecaprenyl-diphosphatase
   H2O + Undecaprenyl diphosphate -> H+ + Phosphate + Undecaprenyl phosphate  (cytosol)
   Genes: WP_015535614.1 or PND65_RS05470 [WP_015536124_1]

83. Undecaprenyl-diphosphatase (periplasm)
   H2O + Undecaprenyl diphosphate -> H+ + Phosphate + Undecaprenyl phosphate  (extracellular space)
   Genes: PND65_RS05470 [WP_015536124_1]

84. Undecaprenyl phosphate transport (external to cytoplasm)
   Undecaprenyl phosphate [extracellular space] -> Undecaprenyl phosphate [cytosol]

Genes: fabZ, fabG, WP_015535196.1, WP_015536061.1, WP_015535189.1, WP_044932223.1, WP_015535360.1, WP_044932226.1, WP_015535275.1, WP_015535623.1, WP_044933086.1, WP_049940519.1, WP_015535253.1, WP_015536401.1, WP_015535802.1, WP_044932192.1, WP_015535252.1, WP_015535964.1, murB, WP_015535614.1, PND65_RS05470, WP_015535359.1